Path2Models BMID000000142085: Ether lipid metabolism
Organism: Salmonella enterica subsp. enterica serovar Heidelberg str. B182
4 reactions and 1 gene.
The model assigns no subsystems; reactions are grouped by the KEGG pathway of their KEGG reaction, so a group may be only a fragment of its pathway. Arrows are two-way because the pipeline did not curate directions.

- 1-alkyl-sn-glycero-3-phosphocholine + fatty acid anion <=> 2-acyl-1-alkyl-sn-glycero-3-phosphocholine + H2O in the intracellular. Plasmanylcholine 2-acylhydrolase (EC 3.1.1.4), encoded by SU5_066.
- 1-alkyl-sn-glycero-3-phosphocholine + acyl-CoA <=> CoA + 2-acyl-1-alkyl-sn-glycero-3-phosphocholine in the intracellular. Acyl-CoA:1-alkyl-sn-glycero-3-phosphocholine O-acyltransferase (EC 2.3.1.23, 2.3.1.63), encoded by SU5_066.
- 1-(alk-1-enyl)-sn-glycero-3-phosphoethanolamine + fatty acid anion <=> 1-(alk-1-enyl)-2-acyl-sn-glycero-3-phosphoethanolamine + H2O in the intracellular. Plasmenylethanolamine 2-acylhydrolase (EC 3.1.1.4), encoded by SU5_066.
- CoA + 1-(alk-1-enyl)-2-acyl-sn-glycero-3-phosphoethanolamine <=> acyl-CoA + 1-(alk-1-enyl)-sn-glycero-3-phosphoethanolamine in the intracellular. Acyl-CoA:1-alkenylglycerophosphoethanolamine O-acyltransferase (EC 2.3.1.121), encoded by SU5_066.